Inositol phosphate metabolism - Streptococcus agalactiae 2603 (serotype V)
KEGG pathway sag00562
Organism: Streptococcus agalactiae 2603 (serotype V) (Prokaryotes > Bacteria > Bacilli > Streptococcus)
The steps and any description are KEGG's general ones. This genome's genes are matched to them by orthology.
Class: Metabolism > Carbohydrate metabolism

Reactions
* 1D-myo-Inositol 3-phosphate => myo-Inositol. 1D-myo-Inositol 3-phosphate + H2O <=> myo-Inositol + Orthophosphate (R01187, EC 3.1.3.25). Catalysed by myo-inositol-1(or 4)-monophosphatase: SAG0994.
* Inositol 1-phosphate => myo-Inositol. Inositol 1-phosphate + H2O <=> myo-Inositol + Orthophosphate (R01185, EC 3.1.3.25). Catalysed by myo-inositol-1(or 4)-monophosphatase: SAG0994.
* Glycerone phosphate => D-Glyceraldehyde 3-phosphate. D-Glyceraldehyde 3-phosphate <=> Glycerone phosphate (R01015, EC 5.3.1.1). Catalysed by triosephosphate isomerase (TIM): tpiA (SAG0763).
* myo-Inositol 4-phosphate => myo-Inositol. myo-Inositol 4-phosphate + H2O <=> myo-Inositol + Orthophosphate (R01186, EC 3.1.3.25). Catalysed by myo-inositol-1(or 4)-monophosphatase: SAG0994.
* scyllo-Inositol <=> 2,4,6/3,5-Pentahydroxycyclohexanone. scyllo-Inositol + NADP+ <=> 2,4,6/3,5-Pentahydroxycyclohexanone + NADPH + H+ (R09954, EC 1.1.1.-). Catalysed by scyllo-inositol 2-dehydrogenase (NADP+): SAG1542.
